Glycine, serine, alanine, and threonine metabolism in Staphylococcus aureus M0340
Subsystem of AGORA2 Staphylococcus aureus M0340, a genome-scale metabolic model of Staphylococcus aureus M0340, version 2.01. It holds 22 reactions and 23 genes.

- L-aspartate + ATP → 4-Phospho-L-aspartate + ADP in the cytosol. aspartate kinase, irreversible, encoded by 1157024.3.1997.peg or 1157024.3.2060.peg.
- L-Aspartate 4-semialdehyde + NADP+ + phosphate ⇌ 4-Phospho-L-aspartate + H+ + NADPH in the cytosol. aspartate-semialdehyde dehydrogenase (EC 1.2.1.11), encoded by 1157024.3.2061_2.peg.
- Choline + NAD+ → betaine aldehyde + H+ + NADH in the cytosol. choline dehydrogenase (EC 1.1.1.-, 1.1.1.1), encoded by SYQ_RS06365.
- betaine aldehyde + H2O + NAD+ → glycine betaine + 2 H+ + NADH in the cytosol. betaine-aldehyde dehydrogenase (EC 1.2.1.8), encoded by SYQ_RS06370.
- betaine aldehyde + H2O + NADP+ → glycine betaine + 2 H+ + NADPH in the cytosol. betaine-aldehyde dehydrogenase (EC 1.2.1.8), encoded by SYQ_RS06370.
- H+ + 3-hydroxypyruvate + NADH ⇌ D-glycerate + NAD+ in the cytosol. glycerate dehydrogenase (EC 1.1.1.29), encoded by SYQ_RS11445 or SYQ_RS04680.
- H+ + 3-hydroxypyruvate + NADPH ⇌ D-glycerate + NADP+ in the cytosol. Glycerate dehydrogenase (NADP) (EC 1.1.1.79, 1.1.1.81), encoded by SYQ_RS04680 or SYQ_RS11445.
- L-homoserine + NAD+ ⇌ L-Aspartate 4-semialdehyde + H+ + NADH in the cytosol. homoserine dehydrogenase (NADH) (EC 1.1.1.3), encoded by 1157024.3.1998.peg.
- L-homoserine + NADP+ ⇌ L-Aspartate 4-semialdehyde + H+ + NADPH in the cytosol. homoserine dehydrogenase (NADPH) (EC 1.1.1.3), encoded by 1157024.3.1998.peg.
- ATP + L-homoserine → ADP + H+ + O-phosphonato-L-homoserine(2-) in the cytosol. homoserine kinase (EC 2.7.1.39), encoded by 1157024.3.2000_6.peg.
- H2O + O-phosphonato-L-homoserine(2-) → phosphate + L-threonine in the cytosol. Threonine Synthase (EC 4.2.3.1), encoded by 1157024.3.1999.peg.
- L-threonine → Acetaldehyde + Glycine in the cytosol. Threonine aldolase, encoded by 1157024.3.1986.peg.
- Glycine + H+ + Lipoylprotein → S-Aminomethyldihydrolipoylprotein + CO2 in the cytosol. glycine-cleavage complex (EC 1.4.4.2), encoded by SYQ_RS15310 or SYQ_RS15315.
- S-Aminomethyldihydrolipoylprotein + 5,6,7,8-Tetrahydrofolate → Dihydrolipolprotein + 5,10-Methylenetetrahydrofolate + Ammonium in the cytosol. glycine cleavage complex (EC 2.1.2.10), encoded by SYQ_RS11165 and SYQ_RS15320.
- Dihydrolipolprotein + NAD+ → H+ + Lipoylprotein + NADH in the cytosol. glycine-cleavage complex (EC 1.8.1.4), encoded by (SYQ_RS11165 and unknown gene) or (SYQ_RS15310 and SYQ_RS15315 and SYQ_RS11165).
- L-serine + 5,6,7,8-Tetrahydrofolate ⇌ Glycine + H2O + 5,10-Methylenetetrahydrofolate in the cytosol. Glycine Hydroxymethyltransferase, Reversible (EC 2.1.2.1), encoded by 1157024.3.73.peg.
- Acetyl-CoA + Glycine → L-2-amino-3-oxobutanoic acid + CoA in the cytosol. glycine C-acetyltransferase irreversible, encoded by 1157024.3.1213_4.peg.
- NAD+ + L-threonine → L-2-amino-3-oxobutanoic acid + H+ + NADH in the cytosol. L-threonine dehydrogenase (EC 1.1.1.103), encoded by 1157024.3.1216.peg.
- L-threonine → 2-Oxobutanoate + Ammonium in the cytosol. L-Threonine Deaminase (EC 4.3.1.19), encoded by 1157024.3.2112_2.peg or 1157024.3.2783_3.peg.
- 3-Phospho-D-glycerate + NAD+ ⇌ 3-phosphonatooxypyruvate(3-) + H+ + NADH in the cytosol. 3-Phospho-D-glycerateNAD+ 2-oxidoreductase (EC 1.1.1.95), encoded by 1157024.3.2456.peg.
- 3-phosphonatooxypyruvate(3-) + L-glutamate → 2-Oxoglutarate + O-Phospho-L-serine in the cytosol. Phosphoserine Transaminase (EC 2.6.1.52), encoded by 1157024.3.2455_3.peg.
- H2O + O-Phospho-L-serine → phosphate + L-serine in the cytosol. Phosphoserine Phosphatase (L-Serine) (EC 3.1.3.3), encoded by 1157024.3.2457_4.peg.